Cardiolipin Biosynthesis CL(12:0/18:1(9Z)/20:1(11Z)/22:0) (PW008027)

Organism: Saccharomyces cerevisiae S288C
Source: YMDB

Reactions of these enzymes among the pathway's metabolites:
1. PA(12:0/18:1(9Z)) + Hydrogen Ion + Cytidine triphosphate => Pyrophosphate + CDP-DG(12:0/18:1(9Z)); enzyme: Phosphatidate cytidylyltransferase (CDS1), Phosphatidate cytidylyltransferase, mitochondrial (TAM41)
2. CDP-DG(12:0/18:1(9Z)) + Glycerol 3-phosphate => PGP(12:0/18:1(9Z)) + Hydrogen Ion + Cytidine monophosphate; enzyme: CDP-diacylglycerol--glycerol-3-phosphate 3-phosphatidyltransferase (PGS1)
3. PGP(12:0/18:1(9Z)) + Water => Phosphate + PG(12:0/18:1(9Z)); enzyme: Phosphatidylglycerophosphatase GEP4, mitochondrial (GEP4)
4. PG(12:0/18:1(9Z)) + CDP-DG(20:1(11Z)/22:0) => Cytidine monophosphate + Hydrogen Ion + CL(12:0/18:1(9Z)/20:1(11Z)/22:0); enzyme: Cardiolipin synthase (CRD1)
5. CL(12:0/18:1(9Z)/20:1(11Z)/22:0) => 1-MLCL(0:0/16:0/16:0/16:0); enzyme: Cld1p (N1P9W4)
6. 2-MLCL(16:0/16:0/16:0/0:0) => CL(12:0/18:1(9Z)/20:1(11Z)/22:0); enzyme: Taz1p (N1NWI7)

Proteins:
Probable 1-acyl-sn-glycerol-3-phosphate acyltransferase (SLC1, YDL052C, P33333); Glycerol-3-phosphate O-acyltransferase 1 (GPT1, YBL011W, P32784); Glycerol-3-phosphate O-acyltransferase 2 (GPT2, YKR067W, P36148); Lysophospholipid acyltransferase (ALE1, YOR175C, Q08548); CDP-diacylglycerol--glycerol-3-phosphate 3-phosphatidyltransferase (PGS1, YCL004W, P25578); Phosphatidate cytidylyltransferase (CDS1, YBR029C, P38221); Cardiolipin synthase (CRD1, YDL142C, Q07560); Lipase 5 (TGL5, YOR081C, Q12043); Lipase 4 (TGL4, YKR089C, P36165); Phosphatidylglycerophosphatase GEP4, mitochondrial (GEP4, YHR100C, P38812); Taz1p (N1NWI7); Cld1p (N1P9W4); Mitochondrial distribution and morphology protein 35 (MDM35, YKL053C-A, O60200); Mitochondrial distribution and morphology protein 10 (MDM10, YAL010C, P18409); Maintenance of mitochondrial morphology protein 1 (MMM1, YLL006W, P41800); Mitochondrial distribution and morphology protein 34 (MDM34, YGL219C, P53083); Phosphatidate cytidylyltransferase, mitochondrial (TAM41, YGR046W, P53230); Protein UPS1, mitochondrial (UPS1, YLR193C, Q05776); Lysophosphatidic acid:oleoyl-CoA acyltransferase 1 (LOA1, YPR139C, Q06508); Mitochondrial distribution and morphology protein 12 (MDM12, YOL009C, Q92328)

Metabolites:
Coenzyme A; Glycerol 3-phosphate; Pyrophosphate; LPA(16:0/0:0); Cytidine triphosphate; Palmityl-CoA; Dihydroxyacetone phosphate; Cytidine monophosphate; NADPH; NADP; hexadec-2-enoyl-CoA; palmitoyl-CoA; hydron; water; phosphate; PA(16:0/16:1(9Z)); CL(12:0/18:1(9Z)/20:1(11Z)/22:0); 1-MLCL(0:0/16:0/16:0/16:0); 2-MLCL(16:0/16:0/16:0/0:0); CDP-DG(12:0/18:1(9Z)); CDP-DG(20:1(11Z)/22:0); PA(12:0/18:1(9Z)); PGP(12:0/18:1(9Z)); PG(12:0/18:1(9Z)); Glycerone phosphate